CL_bin_30_pep (JianfengLiu1/Biohydrogen_GEMs_iMeta): Glycine and Serine Metabolism
Organism: an organism or community that the file does not name
8 reactions and 11 genes.
The model file names no subsystems; reactions are grouped by the subsystem or pathway that their identifiers have in BiGG, VMH, KEGG or MetaCyc, so a group may be only a fragment of its pathway.

1. 4-hydroxy-L-threonine aldolase (4HTHRA)
   4-Hydroxy-L-threonine <-> Glycolaldehyde + Glycine  (cytosol)

2. Glycine hydroxymethyltransferase, reversible (GHMT2r), EC 2.1.2.1
   L-Serine + 5,6,7,8-Tetrahydrofolate <-> Glycine + H2O + 5,10-Methylenetetrahydrofolate  (cytosol)
   Genes: CL_bin_30_GM002547

3. Glycerate kinase (GLYCK2), EC 2.7.1.165, 2.7.1.31
   ATP + (R)-Glycerate -> D-Glycerate 2-phosphate + ADP + H+  (cytosol)
   Genes: CL_bin_30_GM001509

4. Homoserine dehydrogenase  NADH   irreversible (HSDxi), EC 1.1.1.3
   L-Aspartate 4-semialdehyde + H+ + NADH -> L-Homoserine + NAD+  (cytosol)
   Genes: CL_bin_30_GM001069

5. Phosphoglycerate dehydrogenase (PGCD), EC 1.1.1.95
   3-Phospho-D-glycerate + NAD+ -> 3-Phosphohydroxypyruvate + H+ + NADH  (cytosol)
   Genes: CL_bin_30_GM000056 or CL_bin_30_GM000654 or CL_bin_30_GM000684

6. Phosphoserine transaminase (PSERT), EC 2.6.1.52
   3-Phosphohydroxypyruvate + L-Glutamate -> 2-Oxoglutarate + O-Phospho-L-serine  (cytosol)

7. Phosphoserine phosphatase (L-serine) (PSP_L), EC 3.1.3.3
   H2O + O-Phospho-L-serine -> Phosphate + L-Serine  (cytosol)
   Genes: CL_bin_30_GM000851

8. L-serine deaminase (SERD_L), EC 4.3.1.15, 4.3.1.17, 4.3.1.19
   L-Serine -> Ammonium + Pyruvate  (cytosol)
   Genes: CL_bin_30_GM001298 or CL_bin_30_GM001980 or CL_bin_30_GM002619 or (CL_bin_30_GM002619 and CL_bin_30_GM002620)